urea cycle in an organism or community that the file does not name
Subsystem of BH (cumbof/muODE), a genome-scale metabolic model of an organism or community that the file does not name. It holds 5 reactions and 6 genes.

reaction | equation | compartment | EC | gene rule | PMID
rxn00113_c0: Carbon-dioxide:ammonia ligase (ADP-forming,carbamate-phosphorylating) | H2O + CO2 + NH3 + 2 ATP -> Phosphate + 3 H+ + 2 ADP + Carbamoylphosphate | cytosol | 6.3.4.16 | CP136423_1_1923 or CP136423_1_2759 | -
rxn01019_c0: Carbamoyl-phosphate:L-ornithine carbamoyltransferase | Carbamoylphosphate + Ornithine -> Phosphate + H+ + Citrulline | cytosol | 2.1.3.3 | CP136423_1_51 | -
rxn01434_c0: L-Citrulline:L-aspartate ligase (AMP-forming) | ATP + L-Aspartate + Citrulline -> PPi + 2 H+ + AMP + L-Argininosuccinate | cytosol | 6.3.4.5 | CP136423_1_2889 | -
rxn00802_c0: 2-(Nomega-L-arginino)succinate arginine-lyase (fumarate-forming) | L-Argininosuccinate <-> Fumarate + L-Arginine | cytosol | 4.3.2.1 | CP136423_1_1740 | -
rxn07456_c0: rxn07456 | NH3 + 2 ATP + H2CO3 -> Phosphate + 2 H+ + 2 ADP + Carbamoylphosphate | cytosol | 6.3.5.5 | (CP136423_1_1923 or CP136423_1_2759) and CP136423_1_2760 | -